A KEGG organism pathway
Organism: Corallococcus exiguus (Prokaryotes > Bacteria > Myxococcota > Corallococcus) (part 1 of 8)
The steps and any description are KEGG's general ones. This genome's genes are matched to them by orthology.

## Reaction sequence 1
1. Acetyl-[acyl-carrier protein] + Malonyl-[acyl-carrier protein] <=> Acetoacetyl-[acp]. Acetyl-[acyl-carrier protein] + Malonyl-[acyl-carrier protein] <=> Acetoacetyl-[acp] + CO2 + Acyl-carrier protein (R04355, EC 2.3.1.179, 2.3.1.41). Catalysed by 3-oxoacyl-[acyl-carrier-protein] synthase I: ACN6A2_29145; 3-oxoacyl-[acyl-carrier-protein] synthase II: fabF (ACN6A2_03555), fabF (ACN6A2_04465), ACN6A2_29130.
2. Acetoacetyl-[acp] <=> (3R)-3-Hydroxybutanoyl-[acyl-carrier protein]. (3R)-3-Hydroxybutanoyl-[acyl-carrier protein] + NADP+ <=> Acetoacetyl-[acp] + NADPH + H+ (R04533, EC 1.1.1.100). Catalysed by 3-oxoacyl-[acyl-carrier protein] reductase: fabG (ACN6A2_03565), ACN6A2_06685, ACN6A2_12885, ACN6A2_18640, ACN6A2_18960, ACN6A2_23870, fabG (ACN6A2_29135), ACN6A2_35185, ACN6A2_40380.
3. (3R)-3-Hydroxybutanoyl-[acyl-carrier protein] <=> But-2-enoyl-[acyl-carrier protein]. (3R)-3-Hydroxybutanoyl-[acyl-carrier protein] <=> But-2-enoyl-[acyl-carrier protein] + H2O (R04428, EC 4.2.1.59). Catalysed by 3-hydroxyacyl-[acyl-carrier-protein] dehydratase: fabZ (ACN6A2_03345).
4. But-2-enoyl-[acyl-carrier protein] <=> Butyryl-[acp]. Butyryl-[acp] + NADP+ <=> But-2-enoyl-[acyl-carrier protein] + NADPH + H+ (R04430, EC 1.3.1.104). Catalysed by enoyl-[acyl-carrier protein] reductase III: ACN6A2_16725.
5. Butyryl-[acp] + Malonyl-[acyl-carrier protein] <=> 3-Oxohexanoyl-[acp]. Butyryl-[acp] + Malonyl-[acyl-carrier protein] <=> 3-Oxohexanoyl-[acp] + CO2 + Acyl-carrier protein (R04952, EC 2.3.1.179, 2.3.1.41). Catalysed by 3-oxoacyl-[acyl-carrier-protein] synthase I: ACN6A2_29145; 3-oxoacyl-[acyl-carrier-protein] synthase II: fabF, ACN6A2_29130.
6. 3-Oxohexanoyl-[acp] <=> (3R)-3-Hydroxyhexanoyl-[acyl-carrier protein]. (3R)-3-Hydroxyhexanoyl-[acyl-carrier protein] + NADP+ <=> 3-Oxohexanoyl-[acp] + NADPH + H+ (R04953, EC 1.1.1.100). Catalysed by 3-oxoacyl-[acyl-carrier protein] reductase: fabG, ACN6A2_06685, ACN6A2_12885, ACN6A2_18640, ACN6A2_18960, ACN6A2_23870, ACN6A2_35185, ACN6A2_40380.
7. (3R)-3-Hydroxyhexanoyl-[acyl-carrier protein] <=> trans-Hex-2-enoyl-[acp]. (3R)-3-Hydroxyhexanoyl-[acyl-carrier protein] <=> trans-Hex-2-enoyl-[acp] + H2O (R04954, EC 4.2.1.59). Catalysed by 3-hydroxyacyl-[acyl-carrier-protein] dehydratase: fabZ.
8. trans-Hex-2-enoyl-[acp] <=> Hexanoyl-[acp]. Hexanoyl-[acp] + NADP+ <=> trans-Hex-2-enoyl-[acp] + NADPH + H+ (R04956, EC 1.3.1.104). Catalysed by enoyl-[acyl-carrier protein] reductase III: ACN6A2_16725.
9. Hexanoyl-[acp] + Malonyl-[acyl-carrier protein] <=> 3-Oxooctanoyl-[acp]. Hexanoyl-[acp] + Malonyl-[acyl-carrier protein] <=> 3-Oxooctanoyl-[acp] + CO2 + Acyl-carrier protein (R04957, EC 2.3.1.179, 2.3.1.41). Catalysed by 3-oxoacyl-[acyl-carrier-protein] synthase I: ACN6A2_29145; 3-oxoacyl-[acyl-carrier-protein] synthase II: fabF, ACN6A2_29130.
10. 3-Oxooctanoyl-[acp] <=> (3R)-3-Hydroxyoctanoyl-[acyl-carrier protein]. (3R)-3-Hydroxyoctanoyl-[acyl-carrier protein] + NADP+ <=> 3-Oxooctanoyl-[acp] + NADPH + H+ (R04536, EC 1.1.1.100). Catalysed by 3-oxoacyl-[acyl-carrier protein] reductase: fabG, ACN6A2_06685, ACN6A2_12885, ACN6A2_18640, ACN6A2_18960, ACN6A2_23870, ACN6A2_35185, ACN6A2_40380.
11. (3R)-3-Hydroxyoctanoyl-[acyl-carrier protein] <=> trans-Oct-2-enoyl-[acp]. (3R)-3-Hydroxyoctanoyl-[acyl-carrier protein] <=> trans-Oct-2-enoyl-[acp] + H2O (R04537, EC 4.2.1.59). Catalysed by 3-hydroxyacyl-[acyl-carrier-protein] dehydratase: fabZ.
12. trans-Oct-2-enoyl-[acp] <=> Octanoyl-[acp]. Octanoyl-[acp] + NADP+ <=> trans-Oct-2-enoyl-[acp] + NADPH + H+ (R04959, EC 1.3.1.104). Catalysed by enoyl-[acyl-carrier protein] reductase III: ACN6A2_16725.
13. Octanoyl-[acp] + Malonyl-[acyl-carrier protein] <=> 3-Oxodecanoyl-[acp]. Octanoyl-[acp] + Malonyl-[acyl-carrier protein] <=> 3-Oxodecanoyl-[acp] + CO2 + Acyl-carrier protein (R04960, EC 2.3.1.179, 2.3.1.41). Catalysed by 3-oxoacyl-[acyl-carrier-protein] synthase I: ACN6A2_29145; 3-oxoacyl-[acyl-carrier-protein] synthase II: fabF, ACN6A2_29130.
14. 3-Oxodecanoyl-[acp] <=> (3R)-3-Hydroxydecanoyl-[acyl-carrier protein]. (3R)-3-Hydroxydecanoyl-[acyl-carrier protein] + NADP+ <=> 3-Oxodecanoyl-[acp] + NADPH (R04534, EC 1.1.1.100). Catalysed by 3-oxoacyl-[acyl-carrier protein] reductase: fabG, ACN6A2_06685, ACN6A2_12885, ACN6A2_18640, ACN6A2_18960, ACN6A2_23870, ACN6A2_35185, ACN6A2_40380.
15. (3R)-3-Hydroxydecanoyl-[acyl-carrier protein] <=> trans-Dec-2-enoyl-[acp]. (3R)-3-Hydroxydecanoyl-[acyl-carrier protein] <=> trans-Dec-2-enoyl-[acp] + H2O (R04535, EC 4.2.1.59). Catalysed by 3-hydroxyacyl-[acyl-carrier-protein] dehydratase: fabZ.
16. trans-Dec-2-enoyl-[acp] <=> Decanoyl-[acp]. Decanoyl-[acp] + NADP+ <=> trans-Dec-2-enoyl-[acp] + NADPH + H+ (R04962, EC 1.3.1.104). Catalysed by enoyl-[acyl-carrier protein] reductase III: ACN6A2_16725.
17. Decanoyl-[acp] + Malonyl-[acyl-carrier protein] <=> 3-Oxododecanoyl-[acp]. Decanoyl-[acp] + Malonyl-[acyl-carrier protein] <=> 3-Oxododecanoyl-[acp] + CO2 + Acyl-carrier protein (R04963, EC 2.3.1.179, 2.3.1.41). Catalysed by 3-oxoacyl-[acyl-carrier-protein] synthase I: ACN6A2_29145; 3-oxoacyl-[acyl-carrier-protein] synthase II: fabF, ACN6A2_29130.
18. 3-Oxododecanoyl-[acp] <=> (3R)-3-Hydroxydodecanoyl-[acyl-carrier protein]. (3R)-3-Hydroxydodecanoyl-[acyl-carrier protein] + NADP+ <=> 3-Oxododecanoyl-[acp] + NADPH + H+ (R04964, EC 1.1.1.100). Catalysed by 3-oxoacyl-[acyl-carrier protein] reductase: fabG, ACN6A2_06685, ACN6A2_12885, ACN6A2_18640, ACN6A2_18960, ACN6A2_23870, ACN6A2_35185, ACN6A2_40380.
19. (3R)-3-Hydroxydodecanoyl-[acyl-carrier protein] <=> trans-Dodec-2-enoyl-[acp]. (3R)-3-Hydroxydodecanoyl-[acyl-carrier protein] <=> trans-Dodec-2-enoyl-[acp] + H2O (R04965, EC 4.2.1.59). Catalysed by 3-hydroxyacyl-[acyl-carrier-protein] dehydratase: fabZ.
20. trans-Dodec-2-enoyl-[acp] <=> Dodecanoyl-[acyl-carrier protein]. Dodecanoyl-[acyl-carrier protein] + NADP+ <=> trans-Dodec-2-enoyl-[acp] + NADPH + H+ (R04725, EC 1.3.1.104). Catalysed by enoyl-[acyl-carrier protein] reductase III: ACN6A2_16725.
21. Dodecanoyl-[acyl-carrier protein] + Malonyl-[acyl-carrier protein] <=> 3-Oxotetradecanoyl-[acp]. Dodecanoyl-[acyl-carrier protein] + Malonyl-[acyl-carrier protein] <=> 3-Oxotetradecanoyl-[acp] + CO2 + Acyl-carrier protein (R04726, EC 2.3.1.179, 2.3.1.41). Catalysed by 3-oxoacyl-[acyl-carrier-protein] synthase I: ACN6A2_29145; 3-oxoacyl-[acyl-carrier-protein] synthase II: fabF, ACN6A2_29130.
22. 3-Oxotetradecanoyl-[acp] <=> (3R)-3-Hydroxytetradecanoyl-[acyl-carrier protein]. (3R)-3-Hydroxytetradecanoyl-[acyl-carrier protein] + NADP+ <=> 3-Oxotetradecanoyl-[acp] + NADPH + H+ (R04566, EC 1.1.1.100). Catalysed by 3-oxoacyl-[acyl-carrier protein] reductase: fabG, ACN6A2_06685, ACN6A2_12885, ACN6A2_18640, ACN6A2_18960, ACN6A2_23870, ACN6A2_35185, ACN6A2_40380.
23. (3R)-3-Hydroxytetradecanoyl-[acyl-carrier protein] <=> trans-Tetradec-2-enoyl-[acp]. (3R)-3-Hydroxytetradecanoyl-[acyl-carrier protein] <=> trans-Tetradec-2-enoyl-[acp] + H2O (R04568, EC 4.2.1.59). Catalysed by 3-hydroxyacyl-[acyl-carrier-protein] dehydratase: fabZ.
24. trans-Tetradec-2-enoyl-[acp] <=> Tetradecanoyl-[acp]. Tetradecanoyl-[acp] + NADP+ <=> trans-Tetradec-2-enoyl-[acp] + NADPH + H+ (R04967, EC 1.3.1.104). Catalysed by enoyl-[acyl-carrier protein] reductase III: ACN6A2_16725.
25. Tetradecanoyl-[acp] + Malonyl-[acyl-carrier protein] <=> 3-Oxohexadecanoyl-[acp]. Tetradecanoyl-[acp] + Malonyl-[acyl-carrier protein] <=> 3-Oxohexadecanoyl-[acp] + CO2 + Acyl-carrier protein (R04968, EC 2.3.1.179, 2.3.1.41). Catalysed by 3-oxoacyl-[acyl-carrier-protein] synthase I: ACN6A2_29145; 3-oxoacyl-[acyl-carrier-protein] synthase II: fabF, ACN6A2_29130.
26. 3-Oxohexadecanoyl-[acp] <=> (3R)-3-Hydroxypalmitoyl-[acyl-carrier protein]. (3R)-3-Hydroxypalmitoyl-[acyl-carrier protein] + NADP+ <=> 3-Oxohexadecanoyl-[acp] + NADPH + H+ (R04543, EC 1.1.1.100). Catalysed by 3-oxoacyl-[acyl-carrier protein] reductase: fabG, ACN6A2_06685, ACN6A2_12885, ACN6A2_18640, ACN6A2_18960, ACN6A2_23870, ACN6A2_35185, ACN6A2_40380.
27. (3R)-3-Hydroxypalmitoyl-[acyl-carrier protein] <=> trans-Hexadec-2-enoyl-[acp]. (3R)-3-Hydroxypalmitoyl-[acyl-carrier protein] <=> trans-Hexadec-2-enoyl-[acp] + H2O (R04544, EC 4.2.1.59). Catalysed by 3-hydroxyacyl-[acyl-carrier-protein] dehydratase: fabZ.
28. trans-Hexadec-2-enoyl-[acp] <=> Hexadecanoyl-[acp]. Hexadecanoyl-[acp] + NADP+ <=> trans-Hexadec-2-enoyl-[acp] + NADPH + H+ (R04970, EC 1.3.1.104). Catalysed by enoyl-[acyl-carrier protein] reductase III: ACN6A2_16725.

## Reaction sequence 2
1. Palmitoyl-CoA <=> trans-Hexadec-2-enoyl-CoA. Palmitoyl-CoA + FAD <=> trans-Hexadec-2-enoyl-CoA + FADH2 (R01279, EC 1.3.3.6, 1.3.8.7, 1.3.8.8). Catalysed by acyl-CoA oxidase: ACN6A2_22900; acyl-CoA dehydrogenase: ACN6A2_06160, ACN6A2_09240, ACN6A2_25760, ACN6A2_33505, ACN6A2_40920; long-chain-acyl-CoA dehydrogenase: ACN6A2_06195.
2. trans-Hexadec-2-enoyl-CoA <=> (S)-3-Hydroxyhexadecanoyl-CoA. (S)-3-Hydroxyhexadecanoyl-CoA <=> trans-Hexadec-2-enoyl-CoA + H2O (R04738, EC 4.2.1.17). Catalysed by 3-hydroxyacyl-CoA dehydrogenase / enoyl-CoA hydratase / 3-hydroxybutyryl-CoA epimerase: fadJ (ACN6A2_06055), ACN6A2_06205.
3. (S)-3-Hydroxyhexadecanoyl-CoA <=> 3-Oxopalmitoyl-CoA. (S)-3-Hydroxyhexadecanoyl-CoA + NAD+ <=> 3-Oxopalmitoyl-CoA + NADH + H+ (R04737, EC 1.1.1.35). Catalysed by 3-hydroxyacyl-CoA dehydrogenase / enoyl-CoA hydratase / 3-hydroxybutyryl-CoA epimerase: fadJ, ACN6A2_06205; 3-hydroxyacyl-CoA dehydrogenase: ACN6A2_00115, ACN6A2_05160.
4. 3-Oxopalmitoyl-CoA <=> Tetradecanoyl-CoA + Acetyl-CoA. Tetradecanoyl-CoA + Acetyl-CoA <=> CoA + 3-Oxopalmitoyl-CoA (R03991, EC 2.3.1.16). Catalysed by acetyl-CoA acyltransferase: ACN6A2_05155, fadI (ACN6A2_06060).
5. Tetradecanoyl-CoA <=> trans-Tetradec-2-enoyl-CoA. Tetradecanoyl-CoA + FAD <=> trans-Tetradec-2-enoyl-CoA + FADH2 (R03990, EC 1.3.3.6, 1.3.8.7, 1.3.8.8). Catalysed by acyl-CoA oxidase: ACN6A2_22900; acyl-CoA dehydrogenase: ACN6A2_06160, ACN6A2_09240, ACN6A2_25760, ACN6A2_33505, ACN6A2_40920; long-chain-acyl-CoA dehydrogenase: ACN6A2_06195.
6. trans-Tetradec-2-enoyl-CoA <=> (S)-3-Hydroxytetradecanoyl-CoA. (S)-3-Hydroxytetradecanoyl-CoA <=> trans-Tetradec-2-enoyl-CoA + H2O (R04740, EC 4.2.1.17). Catalysed by 3-hydroxyacyl-CoA dehydrogenase / enoyl-CoA hydratase / 3-hydroxybutyryl-CoA epimerase: fadJ, ACN6A2_06205.
7. (S)-3-Hydroxytetradecanoyl-CoA <=> 3-Oxotetradecanoyl-CoA. (S)-3-Hydroxytetradecanoyl-CoA + NAD+ <=> 3-Oxotetradecanoyl-CoA + NADH (R04739, EC 1.1.1.35). Catalysed by 3-hydroxyacyl-CoA dehydrogenase / enoyl-CoA hydratase / 3-hydroxybutyryl-CoA epimerase: fadJ, ACN6A2_06205; 3-hydroxyacyl-CoA dehydrogenase: ACN6A2_00115, ACN6A2_05160.
8. 3-Oxotetradecanoyl-CoA <=> Lauroyl-CoA + Acetyl-CoA. Lauroyl-CoA + Acetyl-CoA <=> CoA + 3-Oxotetradecanoyl-CoA (R03858, EC 2.3.1.16). Catalysed by acetyl-CoA acyltransferase: ACN6A2_05155, fadI.
9. Lauroyl-CoA <=> 2-trans-Dodecenoyl-CoA. Lauroyl-CoA + FAD <=> 2-trans-Dodecenoyl-CoA + FADH2 (R03857, EC 1.3.3.6, 1.3.8.7, 1.3.8.8). Catalysed by acyl-CoA oxidase: ACN6A2_22900; acyl-CoA dehydrogenase: ACN6A2_06160, ACN6A2_09240, ACN6A2_25760, ACN6A2_33505, ACN6A2_40920; long-chain-acyl-CoA dehydrogenase: ACN6A2_06195.
10. 2-trans-Dodecenoyl-CoA <=> (S)-3-Hydroxydodecanoyl-CoA. (S)-3-Hydroxydodecanoyl-CoA <=> 2-trans-Dodecenoyl-CoA + H2O (R04170, EC 4.2.1.17). Catalysed by 3-hydroxyacyl-CoA dehydrogenase / enoyl-CoA hydratase / 3-hydroxybutyryl-CoA epimerase: fadJ, ACN6A2_06205.
11. (S)-3-Hydroxydodecanoyl-CoA <=> 3-Oxododecanoyl-CoA. (S)-3-Hydroxydodecanoyl-CoA + NAD+ <=> 3-Oxododecanoyl-CoA + NADH + H+ (R04741, EC 1.1.1.35). Catalysed by 3-hydroxyacyl-CoA dehydrogenase / enoyl-CoA hydratase / 3-hydroxybutyryl-CoA epimerase: fadJ, ACN6A2_06205; 3-hydroxyacyl-CoA dehydrogenase: ACN6A2_00115, ACN6A2_05160.
12. 3-Oxododecanoyl-CoA <=> Decanoyl-CoA + Acetyl-CoA. Decanoyl-CoA + Acetyl-CoA <=> CoA + 3-Oxododecanoyl-CoA (R04742, EC 2.3.1.16). Catalysed by acetyl-CoA acyltransferase: ACN6A2_05155, fadI.
13. Decanoyl-CoA <=> trans-Dec-2-enoyl-CoA. Decanoyl-CoA + FAD <=> trans-Dec-2-enoyl-CoA + FADH2 (R04754, EC 1.3.3.6, 1.3.8.7, 1.3.8.8). Catalysed by acyl-CoA oxidase: ACN6A2_22900; acyl-CoA dehydrogenase: ACN6A2_06160, ACN6A2_09240, ACN6A2_25760, ACN6A2_33505, ACN6A2_40920; long-chain-acyl-CoA dehydrogenase: ACN6A2_06195.
14. trans-Dec-2-enoyl-CoA <=> (S)-Hydroxydecanoyl-CoA. (S)-Hydroxydecanoyl-CoA <=> trans-Dec-2-enoyl-CoA + H2O (R04744, EC 4.2.1.17). Catalysed by 3-hydroxyacyl-CoA dehydrogenase / enoyl-CoA hydratase / 3-hydroxybutyryl-CoA epimerase: fadJ, ACN6A2_06205.
15. (S)-Hydroxydecanoyl-CoA <=> 3-Oxodecanoyl-CoA. (S)-Hydroxydecanoyl-CoA + NAD+ <=> 3-Oxodecanoyl-CoA + NADH + H+ (R04743, EC 1.1.1.35). Catalysed by 3-hydroxyacyl-CoA dehydrogenase: ACN6A2_00115, ACN6A2_05160.
16. 3-Oxodecanoyl-CoA <=> Octanoyl-CoA + Acetyl-CoA. Octanoyl-CoA + Acetyl-CoA <=> CoA + 3-Oxodecanoyl-CoA (R03778, EC 2.3.1.16). Catalysed by acetyl-CoA acyltransferase: ACN6A2_05155, fadI.
17. Octanoyl-CoA <=> trans-Oct-2-enoyl-CoA. Octanoyl-CoA + FAD <=> trans-Oct-2-enoyl-CoA + FADH2 (R03777, EC 1.3.3.6, 1.3.8.7, 1.3.8.8). Catalysed by acyl-CoA oxidase: ACN6A2_22900; acyl-CoA dehydrogenase: ACN6A2_06160, ACN6A2_09240, ACN6A2_25760, ACN6A2_33505, ACN6A2_40920; long-chain-acyl-CoA dehydrogenase: ACN6A2_06195.
18. trans-Oct-2-enoyl-CoA <=> (S)-3-Hydroxyoctanoyl-CoA. (S)-3-Hydroxyoctanoyl-CoA <=> trans-Oct-2-enoyl-CoA + H2O (R04746, EC 4.2.1.17). Catalysed by 3-hydroxyacyl-CoA dehydrogenase / enoyl-CoA hydratase / 3-hydroxybutyryl-CoA epimerase: fadJ, ACN6A2_06205.
19. (S)-3-Hydroxyoctanoyl-CoA <=> 3-Oxooctanoyl-CoA. (S)-3-Hydroxyoctanoyl-CoA + NAD+ <=> 3-Oxooctanoyl-CoA + NADH + H+ (R04745, EC 1.1.1.35). Catalysed by 3-hydroxyacyl-CoA dehydrogenase / enoyl-CoA hydratase / 3-hydroxybutyryl-CoA epimerase: fadJ, ACN6A2_06205; 3-hydroxyacyl-CoA dehydrogenase: ACN6A2_00115, ACN6A2_05160.
20. 3-Oxooctanoyl-CoA <=> Hexanoyl-CoA + Acetyl-CoA. Hexanoyl-CoA + Acetyl-CoA <=> CoA + 3-Oxooctanoyl-CoA (R04747, EC 2.3.1.16). Catalysed by acetyl-CoA acyltransferase: ACN6A2_05155, fadI.
21. Hexanoyl-CoA <=> trans-Hex-2-enoyl-CoA. Hexanoyl-CoA + FAD <=> trans-Hex-2-enoyl-CoA + FADH2 (R04751, EC 1.3.3.6, 1.3.8.1, 1.3.8.7, 1.3.8.8). Catalysed by acyl-CoA oxidase: ACN6A2_22900; butyryl-CoA dehydrogenase: ACN6A2_38580, ACN6A2_38590, ACN6A2_38830; acyl-CoA dehydrogenase: ACN6A2_06160, ACN6A2_09240, ACN6A2_25760, ACN6A2_33505, ACN6A2_40920; long-chain-acyl-CoA dehydrogenase: ACN6A2_06195.
22. trans-Hex-2-enoyl-CoA <=> (S)-Hydroxyhexanoyl-CoA. (S)-Hydroxyhexanoyl-CoA <=> trans-Hex-2-enoyl-CoA + H2O (R04749, EC 4.2.1.17). Catalysed by 3-hydroxyacyl-CoA dehydrogenase / enoyl-CoA hydratase / 3-hydroxybutyryl-CoA epimerase: fadJ, ACN6A2_06205.
23. (S)-Hydroxyhexanoyl-CoA <=> 3-Oxohexanoyl-CoA. (S)-Hydroxyhexanoyl-CoA + NAD+ <=> 3-Oxohexanoyl-CoA + NADH + H+ (R04748, EC 1.1.1.35). Catalysed by 3-hydroxyacyl-CoA dehydrogenase / enoyl-CoA hydratase / 3-hydroxybutyryl-CoA epimerase: fadJ, ACN6A2_06205; 3-hydroxyacyl-CoA dehydrogenase: ACN6A2_00115, ACN6A2_05160.
24. 3-Oxohexanoyl-CoA <=> Butanoyl-CoA + Acetyl-CoA. Acetyl-CoA + Butanoyl-CoA <=> CoA + 3-Oxohexanoyl-CoA (R01177, EC 2.3.1.16, 2.3.1.9). Catalysed by acetyl-CoA C-acetyltransferase: ACN6A2_06200, ACN6A2_08610, ACN6A2_24420, ACN6A2_38600; acetyl-CoA acyltransferase: ACN6A2_05155, fadI.
25. Butanoyl-CoA <=> Crotonoyl-CoA. Butanoyl-CoA + FAD <=> FADH2 + Crotonoyl-CoA (R01175, EC 1.3.3.6, 1.3.8.1, 1.3.8.7). Catalysed by acyl-CoA oxidase: ACN6A2_22900; butyryl-CoA dehydrogenase: ACN6A2_38580, ACN6A2_38590, ACN6A2_38830; acyl-CoA dehydrogenase: ACN6A2_06160, ACN6A2_09240, ACN6A2_25760, ACN6A2_33505, ACN6A2_40920.
26. Crotonoyl-CoA <=> (S)-3-Hydroxybutanoyl-CoA. (S)-3-Hydroxybutanoyl-CoA <=> Crotonoyl-CoA + H2O (R03026, EC 4.2.1.150, 4.2.1.17). Catalysed by short-chain-enoyl-CoA hydratase: ACN6A2_38570, ACN6A2_38845; 3-hydroxyacyl-CoA dehydrogenase / enoyl-CoA hydratase / 3-hydroxybutyryl-CoA epimerase: fadJ, ACN6A2_06205.
27. (S)-3-Hydroxybutanoyl-CoA <=> Acetoacetyl-CoA. (S)-3-Hydroxybutanoyl-CoA + NAD+ <=> Acetoacetyl-CoA + NADH + H+ (R01975, EC 1.1.1.35). Catalysed by 3-hydroxyacyl-CoA dehydrogenase / enoyl-CoA hydratase / 3-hydroxybutyryl-CoA epimerase: fadJ, ACN6A2_06205; 3-hydroxyacyl-CoA dehydrogenase: ACN6A2_00115, ACN6A2_05160.
28. Acetoacetyl-CoA <=> Acetyl-CoA. 2 Acetyl-CoA <=> CoA + Acetoacetyl-CoA (R00238, EC 2.3.1.16, 2.3.1.9). Catalysed by acetyl-CoA C-acetyltransferase: ACN6A2_06200, ACN6A2_08610, ACN6A2_24420, ACN6A2_38600; acetyl-CoA acyltransferase: ACN6A2_05155, fadI.

## Reaction sequence 3
1. Acetyl-CoA + Oxaloacetate <=> Citrate. Citrate + CoA <=> Acetyl-CoA + H2O + Oxaloacetate (R00351, EC 2.3.3.1). Catalysed by citrate synthase: ACN6A2_20205, ACN6A2_28975, ACN6A2_40130.
2. Citrate <=> Isocitrate. Citrate <=> cis-Aconitate + H2O (R01325, EC 4.2.1.3). Catalysed by aconitate hydratase A / 2-methylisocitrate dehydratase: acnA (ACN6A2_10935). Then: Isocitrate <=> cis-Aconitate + H2O (R01900, EC 4.2.1.3). Catalysed by aconitate hydratase A / 2-methylisocitrate dehydratase: acnA. Alternatively: Citrate <=> Isocitrate (R01324, EC 4.2.1.3). Catalysed by aconitate hydratase A / 2-methylisocitrate dehydratase: acnA.
3. Isocitrate <=> 2-Oxoglutarate. Isocitrate + NADP+ <=> Oxalosuccinate + NADPH + H+ (R01899, EC 1.1.1.42). Catalysed by isocitrate dehydrogenase: icd (ACN6A2_40025). Then: Oxalosuccinate <=> 2-Oxoglutarate + CO2 (R00268, EC 1.1.1.42). Catalysed by isocitrate dehydrogenase: icd. Alternatively: Isocitrate + NADP+ <=> 2-Oxoglutarate + CO2 + NADPH + H+ (R00267, EC 1.1.1.42). Catalysed by isocitrate dehydrogenase: icd. Alternatively: Isocitrate + NAD+ <=> 2-Oxoglutarate + CO2 + NADH + H+ (R00709, EC 1.1.1.41). Catalysed by isocitrate dehydrogenase (NAD+): ACN6A2_23280.
4. 2-Oxoglutarate + Enzyme N6-(lipoyl)lysine => [Dihydrolipoyllysine-residue succinyltransferase] S-succinyldihydrolipoyllysine. 2-Oxoglutarate + Thiamin diphosphate <=> 3-Carboxy-1-hydroxypropyl-ThPP + CO2 (R00621, EC 1.2.4.2). Catalysed by 2-oxoglutarate dehydrogenase E1 component: ACN6A2_25300. Then: 3-Carboxy-1-hydroxypropyl-ThPP + Enzyme N6-(lipoyl)lysine <=> [Dihydrolipoyllysine-residue succinyltransferase] S-succinyldihydrolipoyllysine + Thiamin diphosphate (R03316, EC 1.2.4.2). Catalysed by 2-oxoglutarate dehydrogenase E1 component: ACN6A2_25300. Alternatively: 2-Oxoglutarate + Enzyme N6-(lipoyl)lysine <=> [Dihydrolipoyllysine-residue succinyltransferase] S-succinyldihydrolipoyllysine + CO2 (R01700, EC 1.2.4.2). Catalysed by 2-oxoglutarate dehydrogenase E1 component: ACN6A2_25300.
5. [Dihydrolipoyllysine-residue succinyltransferase] S-succinyldihydrolipoyllysine => Succinyl-CoA + Enzyme N6-(dihydrolipoyl)lysine. Succinyl-CoA + Enzyme N6-(dihydrolipoyl)lysine <=> CoA + [Dihydrolipoyllysine-residue succinyltransferase] S-succinyldihydrolipoyllysine (R02570, EC 2.3.1.61). Catalysed by 2-oxoglutarate dehydrogenase E2 component (dihydrolipoamide succinyltransferase): odhB (ACN6A2_25295).
6. Enzyme N6-(dihydrolipoyl)lysine <=> Enzyme N6-(lipoyl)lysine. Enzyme N6-(dihydrolipoyl)lysine + NAD+ <=> Enzyme N6-(lipoyl)lysine + NADH + H+ (R07618, EC 1.8.1.4). Catalysed by dihydrolipoyl dehydrogenase: ACN6A2_28275, lpdA (ACN6A2_36290).
7. Succinyl-CoA <=> Succinate. ATP + Succinate + CoA <=> ADP + Orthophosphate + Succinyl-CoA (R00405, EC 6.2.1.5). Catalysed by succinyl-CoA synthetase alpha subunit: sucD (ACN6A2_40000); succinyl-CoA synthetase beta subunit: sucC (ACN6A2_40005).
8. Succinate <=> Fumarate. Quinone + Succinate <=> Hydroquinone + Fumarate (R02164, EC 1.3.5.1). Catalysed by succinate dehydrogenase flavoprotein subunit: sdhA (ACN6A2_40015); succinate dehydrogenase iron-sulfur subunit: sdhB (ACN6A2_40010); succinate dehydrogenase cytochrome b subunit: ACN6A2_12120.
9. Fumarate <=> (S)-Malate. (S)-Malate <=> Fumarate + H2O (R01082, EC 4.2.1.2). Catalysed by fumarate hydratase, class I: ACN6A2_02905; fumarate hydratase, class II: fumC (ACN6A2_22855).
10. (S)-Malate <=> Oxaloacetate. (S)-Malate + NAD+ <=> Oxaloacetate + NADH + H+ (R00342, EC 1.1.1.37). Catalysed by malate dehydrogenase: mdh (ACN6A2_40020).

## Reaction sequence 4
1. beta-D-Glucose 6-phosphate <=> D-Glucono-1,5-lactone 6-phosphate. beta-D-Glucose 6-phosphate + NADP+ <=> D-Glucono-1,5-lactone 6-phosphate + NADPH + H+ (R02736, EC 1.1.1.363, 1.1.1.49). Catalysed by glucose-6-phosphate 1-dehydrogenase: zwf (ACN6A2_12670). Alternatively: beta-D-Glucose 6-phosphate + NAD+ <=> D-Glucono-1,5-lactone 6-phosphate + NADH + H+ (R10907, EC 1.1.1.363). Catalysed by glucose-6-phosphate 1-dehydrogenase: zwf.
2. D-Glucono-1,5-lactone 6-phosphate <=> 6-Phospho-D-gluconate. D-Glucono-1,5-lactone 6-phosphate + H2O <=> 6-Phospho-D-gluconate (R02035, EC 3.1.1.31). Catalysed by 6-phosphogluconolactonase: pgl (ACN6A2_12675).
3. 6-Phospho-D-gluconate <=> D-Ribulose 5-phosphate. 6-Phospho-D-gluconate + NADP+ <=> D-Ribulose 5-phosphate + CO2 + NADPH + H+ (R01528, EC 1.1.1.44). Catalysed by 6-phosphogluconate dehydrogenase: gndA (ACN6A2_12680). Alternatively: 6-Phospho-D-gluconate + NAD+ <=> D-Ribulose 5-phosphate + CO2 + NADH + H+ (R10221, EC 1.1.1.343). Catalysed by 6-phosphogluconate dehydrogenase: gndA.
4. D-Ribulose 5-phosphate <=> D-Xylulose 5-phosphate (R01529, EC 5.1.3.1). Catalysed by ribulose-phosphate 3-epimerase: rpe (ACN6A2_23535).
5. From the product of step 3: D-Ribulose 5-phosphate <=> D-Ribose 5-phosphate. D-Ribose 5-phosphate <=> D-Ribulose 5-phosphate (R01056, EC 5.3.1.6). Catalysed by ribose 5-phosphate isomerase A: rpiA (ACN6A2_24940); ribose 5-phosphate isomerase B: rpiB (ACN6A2_03550).
6. D-Ribose 5-phosphate + D-Xylulose 5-phosphate <=> Sedoheptulose 7-phosphate + D-Glyceraldehyde 3-phosphate. Sedoheptulose 7-phosphate + D-Glyceraldehyde 3-phosphate <=> D-Ribose 5-phosphate + D-Xylulose 5-phosphate (R01641, EC 2.2.1.1). Catalysed by transketolase: ACN6A2_06715, ACN6A2_06720, tkt (ACN6A2_18375), ACN6A2_24255.
7. Sedoheptulose 7-phosphate + D-Glyceraldehyde 3-phosphate <=> D-Erythrose 4-phosphate + D-Fructose 6-phosphate (R08575, EC 2.2.1.2). Catalysed by transaldolase: tal (ACN6A2_24250), fsa (ACN6A2_25755).
8. D-Erythrose 4-phosphate + D-Xylulose 5-phosphate <=> D-Fructose 6-phosphate + D-Glyceraldehyde 3-phosphate. D-Fructose 6-phosphate + D-Glyceraldehyde 3-phosphate <=> D-Erythrose 4-phosphate + D-Xylulose 5-phosphate (R01067, EC 2.2.1.1). Catalysed by transketolase: ACN6A2_06715, ACN6A2_06720, tkt, ACN6A2_24255.
9. D-Fructose 6-phosphate <=> alpha-D-Glucose 6-phosphate. alpha-D-Glucose 6-phosphate <=> D-Fructose 6-phosphate (R13199, EC 5.3.1.9). Catalysed by glucose-6-phosphate isomerase: ACN6A2_20685.
10. alpha-D-Glucose 6-phosphate <=> beta-D-Glucose 6-phosphate (R02739, EC 5.3.1.9). Catalysed by glucose-6-phosphate isomerase: ACN6A2_20685.

## Reaction sequence 5
1. 5-Phospho-alpha-D-ribose 1-diphosphate + L-Glutamine <=> 5-Phosphoribosylamine. 5-Phosphoribosylamine + Diphosphate + L-Glutamate <=> L-Glutamine + 5-Phospho-alpha-D-ribose 1-diphosphate + H2O (R01072, EC 2.4.2.14). Catalysed by amidophosphoribosyltransferase: purF (ACN6A2_11945).
2. 5-Phosphoribosylamine <=> 5'-Phosphoribosylglycinamide. ATP + 5-Phosphoribosylamine + Glycine <=> ADP + Orthophosphate + 5'-Phosphoribosylglycinamide (R04144, EC 6.3.4.13). Catalysed by phosphoribosylamine---glycine ligase: purD (ACN6A2_32690).
3. 5'-Phosphoribosylglycinamide <=> 5'-Phosphoribosyl-N-formylglycinamide. 10-Formyltetrahydrofolate + 5'-Phosphoribosylglycinamide <=> Tetrahydrofolate + 5'-Phosphoribosyl-N-formylglycinamide (R04325, EC 2.1.2.2). Catalysed by phosphoribosylglycinamide formyltransferase 1: purN (ACN6A2_31890).
4. 5'-Phosphoribosyl-N-formylglycinamide <=> 2-(Formamido)-N1-(5'-phosphoribosyl)acetamidine. ATP + 5'-Phosphoribosyl-N-formylglycinamide + L-Glutamine + H2O <=> ADP + Orthophosphate + 2-(Formamido)-N1-(5'-phosphoribosyl)acetamidine + L-Glutamate (R04463, EC 6.3.5.3). Catalysed by phosphoribosylformylglycinamidine synthase: purL (ACN6A2_29915).
5. 2-(Formamido)-N1-(5'-phosphoribosyl)acetamidine <=> Aminoimidazole ribotide. ATP + 2-(Formamido)-N1-(5'-phosphoribosyl)acetamidine <=> ADP + Orthophosphate + Aminoimidazole ribotide (R04208, EC 6.3.3.1). Catalysed by phosphoribosylformylglycinamidine cyclo-ligase: purM (ACN6A2_31895).
6. Aminoimidazole ribotide <=> 5-Carboxyamino-1-(5-phospho-D-ribosyl)imidazole. ATP + Aminoimidazole ribotide + HCO3- <=> ADP + Orthophosphate + 5-Carboxyamino-1-(5-phospho-D-ribosyl)imidazole (R07404, EC 6.3.4.18). Catalysed by 5-(carboxyamino)imidazole ribonucleotide synthase: purK (ACN6A2_30760).
7. 5-Carboxyamino-1-(5-phospho-D-ribosyl)imidazole <=> 1-(5-Phospho-D-ribosyl)-5-amino-4-imidazolecarboxylate (R07405, EC 5.4.99.18). Catalysed by 5-(carboxyamino)imidazole ribonucleotide mutase: purE (ACN6A2_30765).
8. 1-(5-Phospho-D-ribosyl)-5-amino-4-imidazolecarboxylate <=> 1-(5'-Phosphoribosyl)-5-amino-4-(N-succinocarboxamide)-imidazole. ATP + 1-(5-Phospho-D-ribosyl)-5-amino-4-imidazolecarboxylate + L-Aspartate <=> ADP + Orthophosphate + 1-(5'-Phosphoribosyl)-5-amino-4-(N-succinocarboxamide)-imidazole (R04591, EC 6.3.2.6). Catalysed by phosphoribosylaminoimidazole-succinocarboxamide synthase: ACN6A2_28160.
9. 1-(5'-Phosphoribosyl)-5-amino-4-(N-succinocarboxamide)-imidazole <=> 1-(5'-Phosphoribosyl)-5-amino-4-imidazolecarboxamide. 1-(5'-Phosphoribosyl)-5-amino-4-(N-succinocarboxamide)-imidazole <=> Fumarate + 1-(5'-Phosphoribosyl)-5-amino-4-imidazolecarboxamide (R04559, EC 4.3.2.2). Catalysed by adenylosuccinate lyase: purB (ACN6A2_28155).
10. 1-(5'-Phosphoribosyl)-5-amino-4-imidazolecarboxamide <=> 1-(5'-Phosphoribosyl)-5-formamido-4-imidazolecarboxamide. 10-Formyltetrahydrofolate + 1-(5'-Phosphoribosyl)-5-amino-4-imidazolecarboxamide <=> Tetrahydrofolate + 1-(5'-Phosphoribosyl)-5-formamido-4-imidazolecarboxamide (R04560, EC 2.1.2.3). Catalysed by phosphoribosylaminoimidazolecarboxamide formyltransferase / IMP cyclohydrolase: purH (ACN6A2_32680).
11. 1-(5'-Phosphoribosyl)-5-formamido-4-imidazolecarboxamide <=> IMP. IMP + H2O <=> 1-(5'-Phosphoribosyl)-5-formamido-4-imidazolecarboxamide (R01127, EC 3.5.4.10). Catalysed by phosphoribosylaminoimidazolecarboxamide formyltransferase / IMP cyclohydrolase: purH.

## Reaction sequence 6
1. 5-Phospho-alpha-D-ribose 1-diphosphate <=> 1-(5-Phospho-D-ribosyl)-ATP. 1-(5-Phospho-D-ribosyl)-ATP + Diphosphate <=> ATP + 5-Phospho-alpha-D-ribose 1-diphosphate (R01071, EC 2.4.2.17). Catalysed by ATP phosphoribosyltransferase: hisG (ACN6A2_36235).
2. 1-(5-Phospho-D-ribosyl)-ATP <=> Phosphoribosyl-AMP. 1-(5-Phospho-D-ribosyl)-ATP + H2O <=> Phosphoribosyl-AMP + Diphosphate (R04035, EC 3.6.1.31). Catalysed by phosphoribosyl-AMP cyclohydrolase / phosphoribosyl-ATP pyrophosphohydrolase: hisIE (ACN6A2_36275).
3. Phosphoribosyl-AMP <=> 5-(5-Phospho-D-ribosylaminoformimino)-1-(5-phosphoribosyl)-imidazole-4-carboxamide. Phosphoribosyl-AMP + H2O <=> 5-(5-Phospho-D-ribosylaminoformimino)-1-(5-phosphoribosyl)-imidazole-4-carboxamide (R04037, EC 3.5.4.19). Catalysed by phosphoribosyl-AMP cyclohydrolase / phosphoribosyl-ATP pyrophosphohydrolase: hisIE.
4. 5-(5-Phospho-D-ribosylaminoformimino)-1-(5-phosphoribosyl)-imidazole-4-carboxamide <=> N-(5'-Phospho-D-1'-ribulosylformimino)-5-amino-1-(5''-phospho-D-ribosyl)-4-imidazolecarboxamide (R04640, EC 5.3.1.16). Catalysed by phosphoribosylformimino-5-aminoimidazole carboxamide ribotide isomerase: ACN6A2_36255.
5. N-(5'-Phospho-D-1'-ribulosylformimino)-5-amino-1-(5''-phospho-D-ribosyl)-4-imidazolecarboxamide <=> D-erythro-1-(Imidazol-4-yl)glycerol 3-phosphate. N-(5'-Phospho-D-1'-ribulosylformimino)-5-amino-1-(5''-phospho-D-ribosyl)-4-imidazolecarboxamide + L-Glutamine <=> D-erythro-1-(Imidazol-4-yl)glycerol 3-phosphate + 1-(5'-Phosphoribosyl)-5-amino-4-imidazolecarboxamide + L-Glutamate (R04558, EC 4.3.2.10). Catalysed by imidazole glycerol-phosphate synthase subunit HisF: hisF (ACN6A2_36265); imidazole glycerol-phosphate synthase subunit HisH: hisH (ACN6A2_36250).
6. D-erythro-1-(Imidazol-4-yl)glycerol 3-phosphate <=> 3-(Imidazol-4-yl)-2-oxopropyl phosphate. D-erythro-1-(Imidazol-4-yl)glycerol 3-phosphate <=> 3-(Imidazol-4-yl)-2-oxopropyl phosphate + H2O (R03457, EC 4.2.1.19). Catalysed by imidazoleglycerol-phosphate dehydratase: ACN6A2_36260.
7. 3-(Imidazol-4-yl)-2-oxopropyl phosphate <=> L-Histidinol phosphate. L-Histidinol phosphate + 2-Oxoglutarate <=> 3-(Imidazol-4-yl)-2-oxopropyl phosphate + L-Glutamate (R03243, EC 2.6.1.9). Catalysed by histidinol-phosphate aminotransferase: ACN6A2_36245, hisC (ACN6A2_37200).
8. L-Histidinol phosphate <=> L-Histidinol. L-Histidinol phosphate + H2O <=> L-Histidinol + Orthophosphate (R03013, EC 3.1.3.15). Catalysed by histidinol-phosphatase: hisN (ACN6A2_36270).
9. L-Histidinol <=> L-Histidinal. L-Histidinol + NAD+ <=> L-Histidinal + NADH + H+ (R03012, EC 1.1.1.23). Catalysed by histidinol dehydrogenase: hisD (ACN6A2_36240).
10. L-Histidinal <=> L-Histidine. L-Histidinal + H2O + NAD+ <=> L-Histidine + NADH + H+ (R01163, EC 1.1.1.23). Catalysed by histidinol dehydrogenase: hisD.

## Reaction sequence 7
1. alpha-D-Glucose <=> alpha-D-Glucose 6-phosphate. ATP + alpha-D-Glucose <=> ADP + alpha-D-Glucose 6-phosphate (R01786, EC 2.7.1.2). Catalysed by glucokinase: ACN6A2_12260, ACN6A2_22560.
2. alpha-D-Glucose 6-phosphate <=> D-Fructose 6-phosphate. Reaction R13199 (ACN6A2_20685), as in step 9 of reaction sequence 4.
3. D-Fructose 6-phosphate <=> D-Fructose 1,6-bisphosphate. ATP + D-Fructose 6-phosphate <=> ADP + D-Fructose 1,6-bisphosphate (R00756, EC 2.7.1.11). Catalysed by ATP-dependent phosphofructokinase / diphosphate-dependent phosphofructokinase: ACN6A2_23070, ACN6A2_37300.
4. D-Fructose 1,6-bisphosphate <=> Glycerone phosphate + D-Glyceraldehyde 3-phosphate (R01068, EC 4.1.2.13). Catalysed by fructose-bisphosphate aldolase, class I: ACN6A2_34605; fructose-bisphosphate aldolase, class II: ACN6A2_00555; fructose-bisphosphate aldolase, class I: ACN6A2_38900.
5. Glycerone phosphate <=> D-Glyceraldehyde 3-phosphate. D-Glyceraldehyde 3-phosphate <=> Glycerone phosphate (R01015, EC 5.3.1.1). Catalysed by triosephosphate isomerase (TIM): tpiA (ACN6A2_32325).
6. D-Glyceraldehyde 3-phosphate <=> 3-Phospho-D-glyceroyl phosphate. D-Glyceraldehyde 3-phosphate + Orthophosphate + NAD+ <=> 3-Phospho-D-glyceroyl phosphate + NADH + H+ (R01061, EC 1.2.1.12). Catalysed by glyceraldehyde 3-phosphate dehydrogenase (phosphorylating): gap (ACN6A2_32315).

Name of this pathway: Metabolic pathways - Corallococcus exiguus
KEGG pathway cexi01100
Class: Pathway map
